AGORA2 Salmonella enterica subsp enterica serovar Enteritidis str 648898 4 5: Glycerophospholipid metabolism (part 1 of 2)
Organism: Salmonella enterica subsp enterica serovar Enteritidis str 648898 4 5
203 reactions and 67 genes.

reaction | equation | compartment | EC | gene rule | PMID
AAGCPT: CDPcholine:1-alkenyl-2-acylglycerol cholinephosphotransferase | 1-Alkenyl-2-acylglycerol + CDPcholine <-> Choline plasmalogen + CMP + H+ | cytosol | - | WP_000039997.1 | -
AGPAT: Acetyl-CoA:1-alkyl-sn-glycero-3-phosphate 2-O-acetyltransferase | 1-alkyl-sn-glycerol 3-phosphate(1-) + Acetyl-CoA + H+ <-> 2-Acetyl-1-alkyl-sn-glycero-3-phosphate + CoA | cytosol | - | SEEE9845_RS28900 or WP_001263889.1 | -
AIHPDCOATA: 14-methyl-hexa-decanoyl-ACP[acyl-carrier-protein] transferase | 14-methyl-hexa-decanoyl-ACP + CoA <-> acyl carrier protein + fa12coa,Anteiso-C17:0 CoA Anteisoheptadecanoyl-CoA | cytosol | 2.3.1.180 | WP_000191342.1 or SEEE9845_RS28335 | -
2MBCOATA: 2-methylbutanoyl-CoA[acyl-carrier-protein] transferase | 2-methylbutanoyl-CoA(4-) + acyl carrier protein <-> 2-methylbutanoyl-ACP,2-methylbutyryl-ACP + CoA | cytosol | 2.3.1.180 | WP_000191342.1 or SEEE9845_RS28335 | -
AIPDCOATA: 12-methyl-tetra-decanoyl-ACP[acyl-carrier-protein] transferase | 12-methyl-tetra-decanoyl-ACP + CoA <-> acyl carrier protein + fa4coa,Anteiso-C15:0 CoA Anteisopentadecanoyl-CoA | cytosol | 2.3.1.180 | WP_000191342.1 or SEEE9845_RS28335 | -
IBCOATA: 2-methylpropionyl-CoA[acyl-carrier-protein] transferase | acyl carrier protein + isobutyryl-CoA(4-) <-> 2-methylpropionyl-ACP,isobutyryl-ACP + CoA | cytosol | 2.3.1.180 | WP_000191342.1 or SEEE9845_RS28335 | -
IHDCOATA: 14-methyl-pentadecanoyl-ACP[acyl-carrier-protein] transferase | 14-methyl-pentadecanoyl-ACP + CoA <-> acyl carrier protein + fa6coa,Iso-C16:0 CoA Isohexadecanoyl-CoA | cytosol | 2.3.1.180 | WP_000191342.1 or SEEE9845_RS28335 | -
IHPDCOATA: 15-methyl-hexa-decanoyl-ACP[acyl-carrier-protein] transferase | 15-methyl-hexa-decanoyl-ACP + CoA <-> acyl carrier protein + fa11coa, Iso-C17:0 CoA Isoheptadecanoyl-CoA | cytosol | 2.3.1.180 | SEEE9845_RS28335 or WP_000191342.1 | -
IPDCOATA: 13-methyl-tetra-decanoyl-ACP[acyl-carrier-protein] transferase | 13-methyl-tetra-decanoyl-ACP + CoA <-> acyl carrier protein + fa3coa,Iso-C15:0 CoA Isopentadecanoyl-CoA | cytosol | 2.3.1.180 | SEEE9845_RS28335 or WP_000191342.1 | -
ITDCOATA: 12-methyl-tridecanoyl-ACP[acyl-carrier-protein] transferase | 12-methyl-tridecanoyl-ACP + CoA <-> acyl carrier protein + fa1coa,Iso-C14:0 CoA Isotetradecanoyl-CoA | cytosol | 2.3.1.180 | WP_000191342.1 or SEEE9845_RS28335 | -
IVCOATA: 3-methylbutanoyl-CoA[acyl-carrier-protein] transferase | acyl carrier protein + Isovaleryl-CoA <-> 3-methylbutanoyl-ACP,isovaleryl-ACP + CoA | cytosol | 2.3.1.180 | WP_000191342.1 or SEEE9845_RS28335 | -
PMTCOATA: hexadecanoyl-ACP[acyl-carrier-protein] transferase | CoA + Palmitoyl-ACP (n-C16:0ACP) <-> acyl carrier protein + Palmitoyl-CoA (n-C16:0CoA) | cytosol | 2.3.1.180 | SEEE9845_RS28335 or WP_000191342.1 | -
STCOATA: stearyl-ACP[acyl-carrier-protein] transferase | CoA + Octadecanoyl-ACP (n-C18:0ACP) <-> acyl carrier protein + Stearoyl-CoA (n-C18:0CoA) | cytosol | 2.3.1.180 | SEEE9845_RS28335 or WP_000191342.1 | -
TDCOATA: tetradecanoyl-ACP[acyl-carrier-protein] transferase | CoA + Myristoyl-ACP (n-C14:0ACP) <-> acyl carrier protein + Tetradecanoyl-CoA (n-C14:0CoA) | cytosol | 2.3.1.180 | WP_000191342.1 or SEEE9845_RS28335 | -
ACOAAGPAT140: myristoyl-1-acylglycerol-3-phosphate O-acyltransferase | 1-tetradecanoyl-sn-glycerol 3-phosphate + Tetradecanoyl-CoA (n-C14:0CoA) -> CoA + 1,2-ditetradecanoyl-sn-glycerol 3-phosphate | cytosol | 2.3.1.51 | WP_000965730.1 or SEEE9845_RS29715 | -
DASYN140: CDP-diacylglycerol synthetase (n-C14:0) | CTP + H+ + 1,2-ditetradecanoyl-sn-glycerol 3-phosphate -> CDP-1,2-ditetradecanoylglycerol + Diphosphate | cytosol | 2.7.7.41 | WP_000922422.1 or SEEE9845_RS37380 | -
CDAPPA140: CDP-Diacylglycerol pyrophostatase (n-C14:0) | CDP-1,2-ditetradecanoylglycerol + H2O -> CMP + 2 H+ + 1,2-ditetradecanoyl-sn-glycerol 3-phosphate | cytosol | 3.6.1.26 | WP_000750762.1 or SEEE9845_RS27325 | -
PGSA140: Phosphatidylglycerol synthase (n-C14:0) | CDP-1,2-ditetradecanoylglycerol + Glycerol 3-phosphate -> CMP + H+ + Phosphatidylglycerophosphate (ditetradecanoyl, n-C14:0) | cytosol | 2.7.8.5 | WP_001160192.1 or SEEE9845_RS32160 | -
PGPP140: phosphatidylglycerol phosphate phosphatase (n-C14:0) | H2O + Phosphatidylglycerophosphate (ditetradecanoyl, n-C14:0) -> Phosphatidylglycerol (ditetradecanoyl, n-C14:0) + phosphate | cytosol | 3.1.3.27 | (WP_000154063.1 or SEEE9845_RS41250) or (SEEE9845_RS34410 or WP_000948651.1) | -
CLPNS140: myristoyl-cardiolipin synthase | 2 Phosphatidylglycerol (ditetradecanoyl, n-C14:0) <-> cardiolipin (tetratetradecanoyl, n-C14:0) + Glycerol | cytosol | 2.7.8.- | SEEE9845_RS34540 or SEEE9845_RS40740 | -
CLPNS160: palmitoyl-cardiolipin synthase | 2 Phosphatidylglycerol (dihexadecanoyl, n-C16:0) <-> cardiolipin (tetrahexadecanoyl, n-C16:0) + Glycerol | cytosol | 2.7.8.- | SEEE9845_RS34540 or SEEE9845_RS40740 | -
CLPNS180: stearoyl-cardiolipin synthase | 2 Phosphatidylglycerol (dioctadecanoyl, n-C18:0) <-> cardiolipin (tetraoctadecanoyl, n-C18:0) + Glycerol | cytosol | 2.7.8.- | SEEE9845_RS34540 or SEEE9845_RS40740 | -
CLPNSAI15: anteisopentadecanoyl-cardiolipin synthase | 2 Phosphatidylglycerol (12-methyl-tetradecanoyl, anteiso-C15) <-> cardiolipin (12-methyl-tetradecanoyl, anteiso-C15) + Glycerol | cytosol | 2.7.8.- | SEEE9845_RS40740 or SEEE9845_RS34540 | -
CLPNSAI17: anteisoheptadecanoyl-cardiolipin synthase | 2 Phosphatidylglycerol (14-methyl-hexadecanoyl, anteiso-C17) <-> cardiolipin (14-methyl-hexadecanoyl, anteiso-C17) + Glycerol | cytosol | 2.7.8.- | SEEE9845_RS34540 or SEEE9845_RS40740 | -
CLPNSI14: isotetradecanoyl-cardiolipin synthase | 2 Phosphatidylglycerol (12-methyltridecanoyl, iso-C14) <-> cardiolipin (12-methyl-tridecanoyl, iso-C14) + Glycerol | cytosol | 2.7.8.- | SEEE9845_RS34540 or SEEE9845_RS40740 | -
CLPNSI15: isopentadecanoyl-cardiolipin synthase | 2 Phosphatidylglycerol (13-methyltetradecanoyl, iso-C15) <-> cardiolipin (13-methyl-tetradecanoyl, iso-C15) + Glycerol | cytosol | 2.7.8.- | SEEE9845_RS40740 or SEEE9845_RS34540 | -
CLPNSI16: isohexadecanoyl-cardiolipin synthase | 2 Phosphatidylglycerol (14-methylpentadecanoyl, iso-C16) <-> cardiolipin (14-methyl-pentadecanoyl, iso-C16) + Glycerol | cytosol | 2.7.8.- | SEEE9845_RS40740 or SEEE9845_RS34540 | -
CLPNSI17: isoheptadecanoyl-cardiolipin synthase | 2 Phosphatidylglycerol (15-methyl-hexadecanoyl, iso-C17) <-> cardiolipin (15-methyl-hexadecanoyl, iso-C17) + Glycerol | cytosol | 2.7.8.- | SEEE9845_RS40740 or SEEE9845_RS34540 | -
GLYCDx: Glycerol dehydrogenase | Glycerol + NAD+ -> glycerone + H+ + NADH | cytosol | 1.1.1.6 | (SEEE9845_RS45280 or SEEE9845_RS26885 or SEEE9845_RS27555 or WP_000374031.1 or WP_000258844.1) or (SEEE9845_RS27555 or WP_000258844.1 or WP_000374031.1 or SEEE9845_RS45280 or SEEE9845_RS26885) | -
GLYK: Glycerol Kinase | ATP + Glycerol -> ADP + Glycerol 3-phosphate + H+ | cytosol | 2.7.1.30 | SEEE9845_RS27430 or WP_031223025.1 | -
G3PAT120: glycerol-3-phosphate acyltransferase (C12:0) | Dodecanoyl-ACP (n-C12:0ACP) + Glycerol 3-phosphate -> 1-acyl-sn-glycerol 3-phosphate(2-) + acyl carrier protein | cytosol | 2.3.1.15 | (SEEE9845_RS43450 or WP_001272784.1) or (unknown gene and SEEE9845_RS29880) | -
AGPAT120: 1-tetradecanoyl-sn-glycerol 3-phosphate O-acyltransferase (n-C12:0) | 1-acyl-sn-glycerol 3-phosphate(2-) + Dodecanoyl-ACP (n-C12:0ACP) -> acyl carrier protein + 1,2-didodecanoyl-sn-glycerol 3-phosphate | cytosol | 2.3.1.51 | SEEE9845_RS29715 or WP_000965730.1 | -
DASYN120: CDP-diacylglycerol synthetase (n-C12:0) | CTP + H+ + 1,2-didodecanoyl-sn-glycerol 3-phosphate -> CDP-1,2-didodecanoylglycerol + Diphosphate | cytosol | 2.7.7.41 | WP_000922422.1 or SEEE9845_RS37380 | -
CDAPPA120: CDP-Diacylglycerol pyrophostatase (n-C12:0) | CDP-1,2-didodecanoylglycerol + H2O -> CMP + 2 H+ + 1,2-didodecanoyl-sn-glycerol 3-phosphate | cytosol | 3.6.1.26 | WP_000750762.1 or SEEE9845_RS27325 | -
PGSA120: Phosphatidylglycerol synthase (n-C12:0) | CDP-1,2-didodecanoylglycerol + Glycerol 3-phosphate -> CMP + H+ + Phosphatidylglycerophosphate (didodecanoyl, n-C12:0) | cytosol | 2.7.8.5 | SEEE9845_RS32160 or WP_001160192.1 | -
PGPP120: phosphatidylglycerol phosphate phosphatase (n-C14:0) | H2O + Phosphatidylglycerophosphate (didodecanoyl, n-C12:0) -> Phosphatidylglycerol (didodecanoyl, n-C12:0) + phosphate | cytosol | 3.1.3.27 | (SEEE9845_RS41250 or WP_000154063.1) or (SEEE9845_RS34410 or WP_000948651.1) | -
PSSA120: Phosphatidylserine syntase (n-C12:0) | CDP-1,2-didodecanoylglycerol + L-serine -> CMP + H+ + phosphatidylserine (didodecanoyl, n-C12:0) | cytosol | 2.7.8.8 | SEEE9845_RS37775 | -
PSD120: Phosphatidylserine decarboxylase (n-C12:0) | H+ + phosphatidylserine (didodecanoyl, n-C12:0) -> CO2 + phosphatidylethanolamine (didodecanoyl, n-C12:0) | cytosol | 4.1.1.65 | SEEE9845_RS39090 | -
LPLIPAL1A120: Lysophospholipase L1 (2-acylglycerophosphotidate, n-C12:0) | 1-acyl-sn-glycerol 3-phosphate(2-) + H2O -> laurate + Glycerol 3-phosphate + H+ | cytosol | 3.1.1.5 | WP_000487682.1 or SEEE9845_RS39860 | -
G3PAT140: glycerol-3-phosphate acyltransferase (C14:0) | Glycerol 3-phosphate + Myristoyl-ACP (n-C14:0ACP) -> 1-tetradecanoyl-sn-glycerol 3-phosphate + acyl carrier protein | cytosol | 2.3.1.15 | (WP_001272784.1 or SEEE9845_RS43450) or (SEEE9845_RS29880 and unknown gene) | -
AGPAT140: 1-tetradecanoyl-sn-glycerol 3-phosphate O-acyltransferase (n-C14:0) | 1-tetradecanoyl-sn-glycerol 3-phosphate + Myristoyl-ACP (n-C14:0ACP) -> acyl carrier protein + 1,2-ditetradecanoyl-sn-glycerol 3-phosphate | cytosol | 2.3.1.51 | SEEE9845_RS29715 or WP_000965730.1 | -
LPLIPAL1A140: Lysophospholipase L1 (2-acylglycerophosphotidate, n-C14:0) | 1-tetradecanoyl-sn-glycerol 3-phosphate + H2O -> Glycerol 3-phosphate + H+ + tetradecanoate (n-C14:0) | cytosol | 3.1.1.5 | SEEE9845_RS39860 or WP_000487682.1 | -
G3PAT141: glycerol-3-phosphate acyltransferase (C14:1) | Glycerol 3-phosphate + cis-tetradec-7-enoyl-[acyl-carrier protein] (n-C14:1) -> 1-tetradec-7-enoyl-sn-glycerol 3-phosphate + acyl carrier protein | cytosol | 2.3.1.15 | (WP_001272784.1 or SEEE9845_RS43450) or (unknown gene and SEEE9845_RS29880) | -
AGPAT141: 1-tetradec-7-enoyl-sn-glycerol 3-phosphate O-acyltransferase (n-C14:1) | 1-tetradec-7-enoyl-sn-glycerol 3-phosphate + cis-tetradec-7-enoyl-[acyl-carrier protein] (n-C14:1) -> acyl carrier protein + 1,2-ditetradec-7-enoyl-sn-glycerol 3-phosphate | cytosol | 2.3.1.51 | SEEE9845_RS29715 or WP_000965730.1 | -
DASYN141: CDP-diacylglycerol synthetase (n-C14:1) | CTP + H+ + 1,2-ditetradec-7-enoyl-sn-glycerol 3-phosphate -> CDP-1,2-ditetradec-7-enoylglycerol + Diphosphate | cytosol | 2.7.7.41 | SEEE9845_RS37380 or WP_000922422.1 | -
CDAPPA141: CDP-Diacylglycerol pyrophostatase (n-C14:1) | CDP-1,2-ditetradec-7-enoylglycerol + H2O -> CMP + 2 H+ + 1,2-ditetradec-7-enoyl-sn-glycerol 3-phosphate | cytosol | 3.6.1.26 | WP_000750762.1 or SEEE9845_RS27325 | -
PGSA141: Phosphatidylglycerol synthase (n-C14:1) | CDP-1,2-ditetradec-7-enoylglycerol + Glycerol 3-phosphate -> CMP + H+ + Phosphatidylglycerophosphate (ditetradec-7-enoyl, n-C14:1) | cytosol | 2.7.8.5 | SEEE9845_RS32160 or WP_001160192.1 | -
PGPP141: phosphatidylglycerol phosphate phosphatase (n-C14:1) | H2O + Phosphatidylglycerophosphate (ditetradec-7-enoyl, n-C14:1) -> Phosphatidylglycerol (ditetradec-7-enoyl, n-C14:1) + phosphate | cytosol | 3.1.3.27 | (SEEE9845_RS41250 or WP_000154063.1) or (WP_000948651.1 or SEEE9845_RS34410) | -
PSSA141: Phosphatidylserine syntase (n-C14:1) | CDP-1,2-ditetradec-7-enoylglycerol + L-serine -> CMP + H+ + phosphatidylserine (ditetradec-7-enoyl, n-C14:1) | cytosol | 2.7.8.8 | SEEE9845_RS37775 | -
PSD141: Phosphatidylserine decarboxylase (n-C14:1) | H+ + phosphatidylserine (ditetradec-7-enoyl, n-C14:1) -> CO2 + phosphatidylethanolamine (ditetradec-7-enoyl, n-C14:1) | cytosol | 4.1.1.65 | SEEE9845_RS39090 | -
LPLIPAL1A141: Lysophospholipase L1 (2-acylglycerophosphotidate, n-C14:1) | 1-tetradec-7-enoyl-sn-glycerol 3-phosphate + H2O -> Glycerol 3-phosphate + H+ + tetradecenoate (n-C14:1) | cytosol | 3.1.1.5 | SEEE9845_RS39860 or WP_000487682.1 | -
G3PAT160: glycerol-3-phosphate acyltransferase (C16:0) | Glycerol 3-phosphate + Palmitoyl-ACP (n-C16:0ACP) -> 1-hexadecanoyl-sn-glycerol 3-phosphate + acyl carrier protein | cytosol | 2.3.1.15 | (SEEE9845_RS43450 or WP_001272784.1) or (unknown gene and SEEE9845_RS29880) | -
ACOAAGPAT160: palmitoyl-1-acylglycerol-3-phosphate O-acyltransferase | 1-hexadecanoyl-sn-glycerol 3-phosphate + Palmitoyl-CoA (n-C16:0CoA) -> CoA + 1,2-dihexadecanoyl-sn-glycerol 3-phosphate | cytosol | 2.3.1.51 | SEEE9845_RS29715 or WP_000965730.1 | -
DASYN160: CDP-diacylglycerol synthetase (n-C16:0) | CTP + H+ + 1,2-dihexadecanoyl-sn-glycerol 3-phosphate -> CDP-1,2-dihexadecanoylglycerol + Diphosphate | cytosol | 2.7.7.41 | SEEE9845_RS37380 or WP_000922422.1 | -
CDAPPA160: CDP-Diacylglycerol pyrophostatase (n-C16:0) | CDP-1,2-dihexadecanoylglycerol + H2O -> CMP + 2 H+ + 1,2-dihexadecanoyl-sn-glycerol 3-phosphate | cytosol | 3.6.1.26 | WP_000750762.1 or SEEE9845_RS27325 | -
PGSA160: Phosphatidylglycerol synthase (n-C16:0) | CDP-1,2-dihexadecanoylglycerol + Glycerol 3-phosphate -> CMP + H+ + Phosphatidylglycerophosphate (dihexadecanoyl, n-C16:0) | cytosol | 2.7.8.5 | WP_001160192.1 or SEEE9845_RS32160 | -
PGPP160: phosphatidylglycerol phosphate phosphatase (n-C16:0) | H2O + Phosphatidylglycerophosphate (dihexadecanoyl, n-C16:0) -> Phosphatidylglycerol (dihexadecanoyl, n-C16:0) + phosphate | cytosol | 3.1.3.27 | (WP_000154063.1 or SEEE9845_RS41250) or (WP_000948651.1 or SEEE9845_RS34410) | -
PSSA160: Phosphatidylserine syntase (n-C16:0) | CDP-1,2-dihexadecanoylglycerol + L-serine -> CMP + H+ + phosphatidylserine (dihexadecanoyl, n-C16:0) | cytosol | 2.7.8.8 | SEEE9845_RS37775 | -
PSD160: Phosphatidylserine decarboxylase (n-C16:0) | H+ + phosphatidylserine (dihexadecanoyl, n-C16:0) -> CO2 + phosphatidylethanolamine (dihexadecanoyl, n-C16:0) | cytosol | 4.1.1.65 | SEEE9845_RS39090 | -
AGPAT160: 1-hexadecanoyl-sn-glycerol 3-phosphate O-acyltransferase (n-C16:0) | 1-hexadecanoyl-sn-glycerol 3-phosphate + Palmitoyl-ACP (n-C16:0ACP) -> acyl carrier protein + 1,2-dihexadecanoyl-sn-glycerol 3-phosphate | cytosol | 2.3.1.51 | WP_000965730.1 or SEEE9845_RS29715 | -
LPLIPAL1A160: Lysophospholipase L1 (2-acylglycerophosphotidate, n-C16:0) | 1-hexadecanoyl-sn-glycerol 3-phosphate + H2O -> Glycerol 3-phosphate + H+ + Hexadecanoate (n-C16:0) | cytosol | 3.1.1.5 | WP_000487682.1 or SEEE9845_RS39860 | -
G3PAT161: glycerol-3-phosphate acyltransferase (C16:1) | Glycerol 3-phosphate + cis-hexadec-9-enoyl-[acyl-carrier protein] (n-C16:1) -> 1-hexadec-9-enoyl-sn-glycerol 3-phosphate + acyl carrier protein | cytosol | 2.3.1.15 | (WP_001272784.1 or SEEE9845_RS43450) or (SEEE9845_RS29880 and unknown gene) | -
AGPAT161: 1-hexadec-7-enoyl-sn-glycerol 3-phosphate O-acyltransferase (n-C16:1) | 1-hexadec-9-enoyl-sn-glycerol 3-phosphate + cis-hexadec-9-enoyl-[acyl-carrier protein] (n-C16:1) -> acyl carrier protein + 1,2-dihexadec-9-enoyl-sn-glycerol 3-phosphate | cytosol | 2.3.1.51 | SEEE9845_RS29715 or WP_000965730.1 | -
DASYN161: CDP-diacylglycerol synthetase (n-C16:1) | CTP + H+ + 1,2-dihexadec-9-enoyl-sn-glycerol 3-phosphate -> CDP-1,2-dihexadec-9-enoylglycerol + Diphosphate | cytosol | 2.7.7.41 | WP_000922422.1 or SEEE9845_RS37380 | -
CDAPPA161: CDP-Diacylglycerol pyrophostatase (n-C16:1) | CDP-1,2-dihexadec-9-enoylglycerol + H2O -> CMP + 2 H+ + 1,2-dihexadec-9-enoyl-sn-glycerol 3-phosphate | cytosol | 3.6.1.26 | WP_000750762.1 or SEEE9845_RS27325 | -
PGSA161: Phosphatidylglycerol synthase (n-C16:1) | CDP-1,2-dihexadec-9-enoylglycerol + Glycerol 3-phosphate -> CMP + H+ + Phosphatidylglycerophosphate (dihexadec-9-enoyl, n-C16:1) | cytosol | 2.7.8.5 | SEEE9845_RS32160 or WP_001160192.1 | -
PGPP161: phosphatidylglycerol phosphate phosphatase (n-C16:1) | H2O + Phosphatidylglycerophosphate (dihexadec-9-enoyl, n-C16:1) -> Phosphatidylglycerol (dihexadec-9-enoyl, n-C16:1) + phosphate | cytosol | 3.1.3.27 | (WP_000154063.1 or SEEE9845_RS41250) or (WP_000948651.1 or SEEE9845_RS34410) | -
PSSA161: Phosphatidylserine syntase (n-C16:1) | CDP-1,2-dihexadec-9-enoylglycerol + L-serine -> CMP + H+ + phosphatidylserine (dihexadec-9-enoyl, n-C16:1) | cytosol | 2.7.8.8 | SEEE9845_RS37775 | -
PSD161: Phosphatidylserine decarboxylase (n-C16:1) | H+ + phosphatidylserine (dihexadec-9-enoyl, n-C16:1) -> CO2 + phosphatidylethanolamine (dihexadec-9enoyl, n-C16:1) | cytosol | 4.1.1.65 | SEEE9845_RS39090 | -
LPLIPAL1A161: Lysophospholipase L1 (2-acylglycerophosphotidate, n-C16:1) | 1-hexadec-9-enoyl-sn-glycerol 3-phosphate + H2O -> Glycerol 3-phosphate + H+ + Hexadecenoate (n-C16:1) | cytosol | 3.1.1.5 | WP_000487682.1 or SEEE9845_RS39860 | -
G3PAT180: glycerol-3-phosphate acyltransferase (C18:0) | Glycerol 3-phosphate + Octadecanoyl-ACP (n-C18:0ACP) -> 1-octadecanoyl-sn-glycerol 3-phosphate + acyl carrier protein | cytosol | 2.3.1.15 | (WP_001272784.1 or SEEE9845_RS43450) or (unknown gene and SEEE9845_RS29880) | -
ACOAAGPAT180: stearoyl-1-acylglycerol-3-phosphate O-acyltransferase | 1-octadecanoyl-sn-glycerol 3-phosphate + Stearoyl-CoA (n-C18:0CoA) -> CoA + 1,2-dioctadecanoyl-sn-glycerol 3-phosphate | cytosol | 2.3.1.51 | WP_000965730.1 or SEEE9845_RS29715 | -
DASYN180: CDP-diacylglycerol synthetase (n-C18:0) | CTP + H+ + 1,2-dioctadecanoyl-sn-glycerol 3-phosphate -> CDP-1,2-dioctadecanoylglycerol + Diphosphate | cytosol | 2.7.7.41 | SEEE9845_RS37380 or WP_000922422.1 | -
CDAPPA180: CDP-Diacylglycerol pyrophostatase (n-C18:0) | CDP-1,2-dioctadecanoylglycerol + H2O -> CMP + 2 H+ + 1,2-dioctadecanoyl-sn-glycerol 3-phosphate | cytosol | 3.6.1.26 | WP_000750762.1 or SEEE9845_RS27325 | -
PGSA180: Phosphatidylglycerol synthase (n-C18:0) | CDP-1,2-dioctadecanoylglycerol + Glycerol 3-phosphate -> CMP + H+ + Phosphatidylglycerophosphate (dioctadecanoyl, n-C18:0) | cytosol | 2.7.8.5 | SEEE9845_RS32160 or WP_001160192.1 | -
PGPP180: phosphatidylglycerol phosphate phosphatase (n-C18:0) | H2O + Phosphatidylglycerophosphate (dioctadecanoyl, n-C18:0) -> Phosphatidylglycerol (dioctadecanoyl, n-C18:0) + phosphate | cytosol | 3.1.3.27 | (WP_000154063.1 or SEEE9845_RS41250) or (WP_000948651.1 or SEEE9845_RS34410) | -
PSSA180: Phosphatidylserine syntase (n-C18:0) | CDP-1,2-dioctadecanoylglycerol + L-serine -> CMP + H+ + phosphatidylserine (dioctadecanoyl, n-C18:0) | cytosol | 2.7.8.8 | SEEE9845_RS37775 | -
PSD180: Phosphatidylserine decarboxylase (n-C18:0) | H+ + phosphatidylserine (dioctadecanoyl, n-C18:0) -> CO2 + phosphatidylethanolamine (dioctadecanoyl, n-C18:0) | cytosol | 4.1.1.65 | SEEE9845_RS39090 | -
AGPAT180: 1-octadecanoyl-sn-glycerol 3-phosphate O-acyltransferase (n-C18:0) | 1-octadecanoyl-sn-glycerol 3-phosphate + Octadecanoyl-ACP (n-C18:0ACP) -> acyl carrier protein + 1,2-dioctadecanoyl-sn-glycerol 3-phosphate | cytosol | 2.3.1.51 | WP_000965730.1 or SEEE9845_RS29715 | -
LPLIPAL1A180: Lysophospholipase L1 (2-acylglycerophosphotidate, n-C18:0) | 1-octadecanoyl-sn-glycerol 3-phosphate + H2O -> Glycerol 3-phosphate + H+ + octadecanoate (n-C18:0) | cytosol | 3.1.1.5 | SEEE9845_RS39860 or WP_000487682.1 | -
G3PAT181: glycerol-3-phosphate acyltransferase (C18:1) | Glycerol 3-phosphate + cis-octadec-11-enoyl-[acyl-carrier protein] (n-C18:1) -> 1-octadec-11-enoyl-sn-glycerol 3-phosphate + acyl carrier protein | cytosol | 2.3.1.15 | (SEEE9845_RS43450 or WP_001272784.1) or (unknown gene and SEEE9845_RS29880) | -
AGPAT181: 1-octadec-7-enoyl-sn-glycerol 3-phosphate O-acyltransferase (n-C18:1) | 1-octadec-11-enoyl-sn-glycerol 3-phosphate + cis-octadec-11-enoyl-[acyl-carrier protein] (n-C18:1) -> acyl carrier protein + 1,2-dioctadec-11-enoyl-sn-glycerol 3-phosphate | cytosol | 2.3.1.51 | WP_000965730.1 or SEEE9845_RS29715 | -
DASYN181: CDP-diacylglycerol synthetase (n-C18:1) | CTP + H+ + 1,2-dioctadec-11-enoyl-sn-glycerol 3-phosphate -> CDP-1,2-dioctadec-11-enoylglycerol + Diphosphate | cytosol | 2.7.7.41 | SEEE9845_RS37380 or WP_000922422.1 | -
CDAPPA181: CDP-Diacylglycerol pyrophostatase (n-C18:1) | CDP-1,2-dioctadec-11-enoylglycerol + H2O -> CMP + 2 H+ + 1,2-dioctadec-11-enoyl-sn-glycerol 3-phosphate | cytosol | 3.6.1.26 | SEEE9845_RS27325 or WP_000750762.1 | -
PGSA181: Phosphatidylglycerol synthase (n-C18:1) | CDP-1,2-dioctadec-11-enoylglycerol + Glycerol 3-phosphate -> CMP + H+ + Phosphatidylglycerophosphate (dioctadec-11-enoyl, n-C18:1) | cytosol | 2.7.8.5 | WP_001160192.1 or SEEE9845_RS32160 | -
PGPP181: phosphatidylglycerol phosphate phosphatase (n-C18:1) | H2O + Phosphatidylglycerophosphate (dioctadec-11-enoyl, n-C18:1) -> Phosphatidylglycerol (dioctadec-11-enoyl, n-C18:1) + phosphate | cytosol | 3.1.3.27 | (SEEE9845_RS41250 or WP_000154063.1) or (SEEE9845_RS34410 or WP_000948651.1) | -
PSSA181: Phosphatidylserine syntase (n-C18:1) | CDP-1,2-dioctadec-11-enoylglycerol + L-serine -> CMP + H+ + phosphatidylserine (dioctadec-11-enoyl, n-C18:1) | cytosol | 2.7.8.8 | SEEE9845_RS37775 | -
PSD181: Phosphatidylserine decarboxylase (n-C18:1) | H+ + phosphatidylserine (dioctadec-11-enoyl, n-C18:1) -> CO2 + phosphatidylethanolamine (dioctadec-11-enoyl, n-C18:1) | cytosol | 4.1.1.65 | SEEE9845_RS39090 | -
LPLIPAL1A181: Lysophospholipase L1 (2-acylglycerophosphotidate, n-C18:1) | 1-octadec-11-enoyl-sn-glycerol 3-phosphate + H2O -> Glycerol 3-phosphate + H+ + octadecenoate (n-C18:1) | cytosol | 3.1.1.5 | WP_000487682.1 or SEEE9845_RS39860 | -
G3PATAI15: anteisopentadecanoyl-glycerol-3-phosphate O-acyltransferase | fa4coa,Anteiso-C15:0 CoA Anteisopentadecanoyl-CoA + Glycerol 3-phosphate + H+ -> 1-anteisopentadecanoyl-sn-glycerol 3-phosphate (12-methyl-tetradecanoyl, anteiso-C15) + CoA | cytosol | 2.3.1.15 | (SEEE9845_RS43450 or WP_001272784.1) or (SEEE9845_RS29880 and unknown gene) | -
ACOAAGPATAI15: anteisopentadecanoyl-1-acylglycerol-3-phosphate O-acyltransferase | 1-anteisopentadecanoyl-sn-glycerol 3-phosphate (12-methyl-tetradecanoyl, anteiso-C15) + fa4coa,Anteiso-C15:0 CoA Anteisopentadecanoyl-CoA -> CoA + H+ + 1,2-dianteisopentadecanoyl-sn-glycerol 3-phosphate (12-methyl-tetradecanoyl, anteiso-C15) | cytosol | 2.3.1.51 | SEEE9845_RS29715 or WP_000965730.1 | -
DASYNAI15: anteisopentadecanoyl-phosphatidate cytidylyltransferase | CTP + H+ + 1,2-dianteisopentadecanoyl-sn-glycerol 3-phosphate (12-methyl-tetradecanoyl, anteiso-C15) -> CDP-1,2-dianteisopentadecanoylglycerol (12-methyl-tetradecanoyl, anteiso-C15) + Diphosphate | cytosol | 2.7.7.41 | SEEE9845_RS37380 or WP_000922422.1 | -
PGSAAI15: anteisopentadecanoyl-CDPdiacylglycerolsn-glycerol-3-phosphate 3-phosphatidyltransferase | CDP-1,2-dianteisopentadecanoylglycerol (12-methyl-tetradecanoyl, anteiso-C15) + Glycerol 3-phosphate -> CMP + H+ + Phosphatidylglycerophosphate (12-methyl-tetradecanoyl, anteiso-C15) | cytosol | 2.7.8.5 | WP_001160192.1 or SEEE9845_RS32160 | -
PGPPAI15: anteisopentadecanoyl-Phosphatidylglycerophosphate phosphohydrolase | H2O + Phosphatidylglycerophosphate (12-methyl-tetradecanoyl, anteiso-C15) -> Phosphatidylglycerol (12-methyl-tetradecanoyl, anteiso-C15) + phosphate | cytosol | 3.1.3.27 | (SEEE9845_RS41250 or WP_000154063.1) or (WP_000948651.1 or SEEE9845_RS34410) | -
PSSAAI15: anteisopentadecanoyl-CDPdiacylglycerol-serine O-phosphatidyltransferase | CDP-1,2-dianteisopentadecanoylglycerol (12-methyl-tetradecanoyl, anteiso-C15) + L-serine -> CMP + H+ + Phosphatidylserine (12-methyl-tetradecanoyl, anteiso-C15) | cytosol | 2.7.8.8 | SEEE9845_RS37775 | -
PSDAI15: anteisopentadecanoyl-phosphatidylserine decarboxylase | H+ + Phosphatidylserine (12-methyl-tetradecanoyl, anteiso-C15) -> CO2 + Phosphatidylethanolamine (12-methyl-tetradecanoyl, anteiso-C15) | cytosol | 4.1.1.65 | SEEE9845_RS39090 | -
G3PATAI17: anteisoheptadecanoyl-glycerol-3-phosphate O-acyltransferase | fa12coa,Anteiso-C17:0 CoA Anteisoheptadecanoyl-CoA + Glycerol 3-phosphate -> 1-anteisoheptadecanoyl-sn-glycerol 3-phosphate (14-methyl-hexadecanoyl, anteiso-C17) + CoA | cytosol | 2.3.1.15 | (WP_001272784.1 or SEEE9845_RS43450) or (unknown gene and SEEE9845_RS29880) | -
ACOAAGPATAI17: anteisoheptadecanoyl-1-acylglycerol-3-phosphate O-acyltransferase | 1-anteisoheptadecanoyl-sn-glycerol 3-phosphate (14-methyl-hexadecanoyl, anteiso-C17) + fa12coa,Anteiso-C17:0 CoA Anteisoheptadecanoyl-CoA -> CoA + 1,2-dianteisoheptadecanoyl-sn-glycerol 3-phosphate (14-methyl-hexadecanoyl, anteiso-C17) | cytosol | 2.3.1.51 | WP_000965730.1 or SEEE9845_RS29715 | -
DASYNAI17: anteisoheptadecanoyl-phosphatidate cytidylyltransferase | CTP + H+ + 1,2-dianteisoheptadecanoyl-sn-glycerol 3-phosphate (14-methyl-hexadecanoyl, anteiso-C17) -> CDP-1,2-dianteisoheptadecanoylglycerol (14-methyl-hexadecanoyl, anteiso-C17) + Diphosphate | cytosol | 2.7.7.41 | SEEE9845_RS37380 or WP_000922422.1 | -
PGSAAI17: anteisoheptadecanoyl-CDPdiacylglycerolsn-glycerol-3-phosphate 3-phosphatidyltransferase | CDP-1,2-dianteisoheptadecanoylglycerol (14-methyl-hexadecanoyl, anteiso-C17) + Glycerol 3-phosphate -> CMP + H+ + Phosphatidylglycerophosphate (14-methyl-hexadecanoyl, anteiso-C17) | cytosol | 2.7.8.5 | WP_001160192.1 or SEEE9845_RS32160 | -
PGPPAI17: anteisoheptadecanoyl-Phosphatidylglycerophosphate phosphohydrolase | H2O + Phosphatidylglycerophosphate (14-methyl-hexadecanoyl, anteiso-C17) -> Phosphatidylglycerol (14-methyl-hexadecanoyl, anteiso-C17) + phosphate | cytosol | 3.1.3.27 | (SEEE9845_RS41250 or WP_000154063.1) or (SEEE9845_RS34410 or WP_000948651.1) | -
PSSAAI17: anteisoheptadecanoyl-CDPdiacylglycerol-serine O-phosphatidyltransferase | CDP-1,2-dianteisoheptadecanoylglycerol (14-methyl-hexadecanoyl, anteiso-C17) + L-serine -> CMP + H+ + Phosphatidylserine (14-methyl-hexadecanoyl, anteiso-C17) | cytosol | 2.7.8.8 | SEEE9845_RS37775 | -